Veillonella_dispar (ChildrenGutMicrobialGEMs): Nitrogen metabolism
Organism: Veillonella dispar
3 reactions.

1. carbamate hydro-lyase (rxn05064), EC 3.5.1.110
   2 H+ + Carbamate ⇌ CO2 + NH3  (cytosol)
   Genes: unknown gene

2. Nitrous-oxide:(acceptor) oxidoreductase (NO-forming) (rxn01806), EC 1.7.1.14
   H2O + NAD + Nitrous oxide → 2 H+ + NADH + 2 NO  (cytosol)
   Genes: unknown gene

3. reduced ferredoxin:dinitrogen oxidoreductase (ATP-hydrolysing) (rxn06874), EC 1.18.6.1
   6 H+ + 16 ADP + 16 Phosphate + 2 NH3 + H2 + 8 Oxidizedferredoxin → 16 ATP + 16 H2O + 8 Reducedferredoxin + N2  (cytosol)
   Genes: unknown gene